Reed2003 - Genome-scale metabolic network of Escherichia coli (iJR904) (BioSystemsUM/MEWpy): Anaplerotic Reactions
Organism: Escherichia coli str. K-12 substr. MG1655
7 reactions and 8 genes.
The model file names no subsystems; reactions are grouped by the subsystem or pathway that their identifiers have in BiGG, VMH, KEGG or MetaCyc, so a group may be only a fragment of its pathway.

reaction | equation | compartment | EC | gene rule | PMID
Isocitrate lyase | Isocitrate → Glyoxylate + Succinate | cytosol | 4.1.3.1 | aceA | -
malate synthase | Acetyl-CoA + Glyoxylate + H2O → CoA + H+ + L-Malate | cytosol | 2.3.3.9 | aceB or glcB | -
malic enzyme (NAD) | L-Malate + NAD+ → CO2 + NADH + Pyruvate | cytosol | 1.1.1.38, 1.1.1.39 | maeA | -
malic enzyme (NADP) | L-Malate + NADP+ → CO2 + NADPH + Pyruvate | cytosol | 1.1.1.40 | maeB | -
inorganic diphosphatase | H2O + Diphosphate → H+ + 2 Phosphate | cytosol | 3.6.1.1 | ppa | -
phosphoenolpyruvate carboxylase | CO2 + H2O + Phosphoenolpyruvate → H+ + Oxaloacetate + Phosphate | cytosol | 4.1.1.31 | ppc | -
phosphoenolpyruvate carboxykinase | ATP + Oxaloacetate → ADP + CO2 + Phosphoenolpyruvate | cytosol | 4.1.1.49 | pck | -

Genes: aceA, aceB, glcB, maeA, maeB, ppa, ppc, pck